cis-vaccenate biosynthesis in an organism or community that the file does not name
Subsystem of filtered-Reactions.tbl (DriesClose/Validation-PaRMMoSaHN), a genome-scale metabolic model of an organism or community that the file does not name. It holds 21 reactions and 5 genes.

reaction | equation | compartment | EC | gene rule | PMID
rxn05322_c0: Butyryl-[acyl-carrier protein]:malonyl-CoA C-acyltransferase(decarboxylating, oxoacyl- and enoyl-reducing) | H+ + NADH + But-2-enoyl-[acyl-carrier protein] => NAD + Butyryl-ACP | cytosol | 1.3.1.9 | HFBJIN_10850 or HFBJIN_10905 | -
rxn05346_c0: butyryl-[acyl-carrier protein]:malonyl-[acyl-carrier-protein] C-acyltransferase (decarboxylating) | H+ + Butyryl-ACP + Malonyl-acyl-carrierprotein- => CO2 + 3-Oxohexanoyl-[acp] + ACP | cytosol | 2.3.1.179, 2.3.1.41 | HFBJIN_05810 or HFBJIN_05830 or HFBJIN_10905 or HFBJIN_20365 | -
rxn05323_c0: Tetradecanoyl-[acyl-carrier protein]:malonyl-CoA C-acyltransferase(decarboxylating, oxoacyl- and enoyl-reducing) | H+ + NADH + (2E)-Tetradecenoyl-[acp] => NAD + Myristoyl-ACP | cytosol | 1.3.1.9 | HFBJIN_10850 or HFBJIN_10905 | -
rxn05344_c0: Tetradecanoyl-[acyl-carrier protein]:malonyl-[acyl-carrier-protein] C-acyltransferase (decarboxylating) | H+ + Myristoyl-ACP + Malonyl-acyl-carrierprotein- => CO2 + 3-oxohexadecanoyl-acp + ACP | cytosol | 2.3.1.179, 2.3.1.41 | HFBJIN_05810 or HFBJIN_05830 or HFBJIN_10905 or HFBJIN_20365 | -
rxn05324_c0: Dodecanoyl-[acyl-carrier protein]:malonyl-CoA C-acyltransferase(decarboxylating, oxoacyl- and enoyl-reducing) | H+ + NADH + (2E)-Dodecenoyl-[acp] => NAD + Dodecanoyl-ACP | cytosol | 1.3.1.9 | HFBJIN_10850 or HFBJIN_10905 | -
rxn05345_c0: dodecanoyl-[acyl-carrier-protein]:malonyl-[acyl-carrier-protein] C-acyltransferase (decarboxylating) | H+ + Dodecanoyl-ACP + Malonyl-acyl-carrierprotein- => CO2 + 3-oxotetradecanoyl-acp + ACP | cytosol | 2.3.1.179, 2.3.1.41 | HFBJIN_05810 or HFBJIN_05830 or HFBJIN_10905 or HFBJIN_20365 | -
rxn05325_c0: Octanoyl-[acyl-carrier protein]:malonyl-CoA C-acyltransferase(decarboxylating, oxoacyl- and enoyl-reducing) | H+ + NADH + (2E)-Octenoyl-[acp] => NAD + Octanoyl-ACP | cytosol | 1.3.1.9 | HFBJIN_10850 or HFBJIN_10905 | -
rxn05343_c0: Octanoyl-[acyl-carrier protein]:malonyl-[acyl-carrier-protein] C-acyltransferase (decarboxylating) | H+ + Octanoyl-ACP + Malonyl-acyl-carrierprotein- => CO2 + 3-oxodecanoyl-acp + ACP | cytosol | 2.3.1.179, 2.3.1.41 | HFBJIN_05810 or HFBJIN_05830 or HFBJIN_10905 or HFBJIN_20365 | -
rxn05326_c0: Hexanoyl-[acyl-carrier protein]:malonyl-CoA C-acyltransferase(decarboxylating, oxoacyl- and enoyl-reducing) | H+ + NADH + (2E)-Hexenoyl-[acp] => NAD + Hexanoyl-ACP | cytosol | 1.3.1.9 | HFBJIN_10850 or HFBJIN_10905 | -
rxn05350_c0: hexanoyl-[acyl-carrier protein]:malonyl-[acyl-carrier-protein] C-acyltransferase (decarboxylating) | H+ + Hexanoyl-ACP + Malonyl-acyl-carrierprotein- => CO2 + 3-oxooctanoyl-acp + ACP | cytosol | 2.3.1.179, 2.3.1.41 | HFBJIN_05810 or HFBJIN_05830 or HFBJIN_10905 or HFBJIN_20365 | -
rxn05327_c0: Decanoyl-[acyl-carrier protein]:malonyl-CoA C-acyltransferase(decarboxylating, oxoacyl- and enoyl-reducing) | H+ + NADH + (2E)-Decenoyl-[acp] => NAD + Decanoyl-ACP | cytosol | 1.3.1.9 | HFBJIN_10850 or HFBJIN_10905 | -
rxn05348_c0: Decanoyl-[acyl-carrier protein]:malonyl-[acyl-carrier-protein] C-acyltransferase (decarboxylating) | H+ + Decanoyl-ACP + Malonyl-acyl-carrierprotein- => CO2 + 3-oxododecanoyl-acp + ACP | cytosol | 2.3.1.179, 2.3.1.41 | HFBJIN_05810 or HFBJIN_05830 or HFBJIN_10905 or HFBJIN_20365 | -
rxn05328_c0: Hexadecanoyl-[acyl-carrier protein]:malonyl-CoA C-acyltransferase(decarboxylating, oxoacyl- and enoyl-reducing) | H+ + NADH + (2E)-Hexadecenoyl-[acp] => NAD + hexadecanoyl-acp | cytosol | 1.3.1.9 | HFBJIN_10850 or HFBJIN_10905 | -
rxn05347_c0: Acyl-[acyl-carrier-protein]:malonyl-[acyl-carrier-protein] C-acyltransferase (decarboxylating) | H+ + Malonyl-acyl-carrierprotein- + Acetyl-ACP => CO2 + Acetoacetyl-ACP + ACP | cytosol | 2.3.1.179, 2.3.1.41 | HFBJIN_05810 or HFBJIN_05830 or HFBJIN_10905 or HFBJIN_20365 | -
rxn05994_c0: acyl-[acyl-carrier-protein]:NAD+ oxidoreductase | H+ + NADH + trans-2,3-Dehydroacyl-[acyl-carrier protein] => NAD + Acyl-[acyl-carrier protein] | cytosol | 1.3.1.9 | HFBJIN_10850 | -
rxn07579_c0: rxn07579 | H+ + NADH + (2E)-Octadecenoyl-[acp] => NAD + Stearoyl-[acyl-carrier protein] | cytosol | 1.3.1.9 | HFBJIN_10850 | -
rxn08386_c0: enoyl-[acyl-carrier-protein] reductase (NADH) (n-C12:1) | H+ + NADH + trans-3-cis-5-dodecenoyl-[acyl-carrier protein] <=> NAD + cis-dodec-5-enoyl-[acyl-carrier protein] | cytosol | 1.3.1.9 | HFBJIN_10850 | -
rxn08390_c0: enoyl-[acyl-carrier-protein] reductase (NADH) (n-C14:1) | H+ + NADH + trans-3-cis-7-myristoleoyl-[acyl-carrier protein] <=> NAD + Tetradecenoyl-ACP | cytosol | 1.3.1.9 | HFBJIN_10850 | -
rxn08392_c0: trans hexadecenoyl-[acp] reductase | H+ + NADH + (2E)-Hexadecenoyl-[acp] => NAD + Palmitoyl-ACP | cytosol | 1.3.1.9 | HFBJIN_10850 | -
rxn08394_c0: enoyl-[acyl-carrier-protein] reductase (NADH) (n-C16:1) | H+ + NADH + trans-3-cis-9-palmitoleoyl-[acyl-carrier protein] <=> NAD + Hexadecenoyl-ACP | cytosol | 1.3.1.9 | HFBJIN_10850 | -
rxn08398_c0: enoyl-[acyl-carrier-protein] reductase (NADH) (n-C18:1) | H+ + NADH + trans-3-cis-11-vacceoyl-[acyl-carrier protein] <=> NAD + Octadecenoyl-ACP | cytosol | 1.3.1.9 | HFBJIN_10850 | -

Genes: HFBJIN_10850, HFBJIN_10905, HFBJIN_05810, HFBJIN_05830, HFBJIN_20365